A KEGG organism pathway
Organism: Bifidobacterium subtile (Prokaryotes > Bacteria > Actinomycetota > Bifidobacterium)
The steps and any description are KEGG's general ones. This genome's genes are matched to them by orthology.

## Reactions
- Acetaldehyde => Acetyl-CoA. Acetaldehyde + CoA + NAD+ <=> Acetyl-CoA + NADH + H+ (R00228, EC 1.2.1.10). Catalysed by acetaldehyde dehydrogenase / alcohol dehydrogenase: adhE (BS3272_01195).
- 2-Carboxy-2,5-dihydro-5-oxofuran-2-acetate => 2-Oxo-2,3-dihydrofuran-5-acetate. 2-Carboxy-2,5-dihydro-5-oxofuran-2-acetate <=> 2-Oxo-2,3-dihydrofuran-5-acetate + CO2 (R03470, EC 4.1.1.44). Catalysed by 4-carboxymuconolactone decarboxylase: BS3272_10850.
- 1-Hydroxymethylnaphthalene => 1-Naphthaldehyde. 1-Hydroxymethylnaphthalene + NAD+ <=> 1-Naphthaldehyde + NADH + H+ (R06917, EC 1.1.1.1). Catalysed by acetaldehyde dehydrogenase / alcohol dehydrogenase: adhE.
- (2-Naphthyl)methanol => 2-Naphthaldehyde. (2-Naphthyl)methanol + NAD+ <=> 2-Naphthaldehyde + NADH + H+ (R06927, EC 1.1.1.1). Catalysed by acetaldehyde dehydrogenase / alcohol dehydrogenase: adhE.

This pathway is Degradation of aromatic compounds - Bifidobacterium subtile.
KEGG pathway bsue01220
Class: Pathway map

Microorganisms are known to be capable of degrading diverse chemical substances including man-made chemicals in the environment that are mostly aromatic compounds. This diagram illustrates combination patterns of reaction modules for biodegradation of aromatic compounds, consisting of three main types of ring dihydroxylation modules, followed by meta- or ortho-cleavage modules, together with an optional preprocessing module for converting methyl group to carboxyl group on the aromatic ring.
